KBase model GCF_000011705.1: Pentose and glucuronate interconversions
Organism: Burkholderia mallei ATCC 23344
6 reactions and 10 genes.
The model file names no subsystems; reactions are grouped by the subsystem or pathway that their identifiers have in BiGG, VMH, KEGG or MetaCyc, so a group may be only a fragment of its pathway.

1. D-arabinitol:NAD 4-oxidoreductase (rxn03883_c0), EC 1.1.1.11
   NAD + D-Lyxitol ⇌ NADH + H+ + D-Lyxulose  (cytosol)
   Genes: BMA0344

2. Xylitol:NAD+ 2-oxidoreductase (D-xylulose-forming) (rxn01385_c0), EC 1.1.1.9
   NAD + Xylitol ⇌ NADH + H+ + D-Lyxulose  (cytosol)
   Genes: BMAA1076 and BMA1195

3. ATP:D-xylulose 5-phosphotransferase (rxn01199_c0), EC 2.7.1.17
   ATP + D-Lyxulose ⇌ ADP + H+ + D-Xylulose5-phosphate  (cytosol)
   Genes: BMA0343 and BMAA1079 and BMA1194

4. UTP:alpha-D-glucose-1-phosphate uridylyltransferase (rxn00213_c0), EC 2.7.7.9
   UTP + Glucose-1-phosphate ⇌ PPi + UDP-glucose  (cytosol)
   Genes: BMA0926 and BMAA1702

5. 2,5-dioxopentanoate:NADP+ 5-oxidoreductase (rxn00196_c0), EC 1.2.1.26, 1.2.1.3
   H2O + NADP + 2,5-Dioxopentanoate → NADPH + 2-Oxoglutarate + 2 H+  (cytosol)
   Genes: BMAA1422

6. D-Mannonate:NAD+ 5-oxidoreductase (rxn01775_c0), EC 1.1.1.57
   NAD + D-Mannonate ⇌ NADH + H+ + D-Fructuronate  (cytosol)
   Genes: BMAA0768

Genes: BMA0344, BMAA1076, BMA1195, BMA0343, BMAA1079, BMA1194, BMA0926, BMAA1702, BMAA1422, BMAA0768